One subsystem of AGORA2 Staphylococcus aureus M1520, a genome-scale metabolic model of Staphylococcus aureus M1520, version 2.01: 4 reactions and 5 genes.

1. 8-amino-7-oxononanoate synthase, EC 2.3.1.47
   L-alanine + H+ + Pimeloyl-CoA <-> 8-Amino-7-oxononanoate + CO2 + CoA  (cytosol)

2. adenosylmethionine-8-amino-7-oxononanoate transaminase, EC 2.6.1.62
   8-Amino-7-oxononanoate + S-Adenosyl-L-methionine <-> S-Adenosyl-4-methylthio-2-oxobutanoate + 7,8-Diaminononanoate  (cytosol)
   Genes: 1158498.3.260.peg

3. biotin-carboxyl-carrier-protein:carbon-dioxide ligase (ADP-forming)
   Holocarboxylase (biotin covalent bound to Lys residue of apoC) + ATP + Bicarbonate -> ADP + Carboxybiotin-carboxyl-carrier protein + H+ + phosphate  (cytosol)
   Genes: UEC_RS13875 and unknown gene and UEC_RS13880 and UEC_RS13230

4. Biotin synthase, EC 2.8.1.6
   S-Adenosyl-L-methionine + Dethiobiotin + Sulfur -> Biotin + 5-Deoxyadenosine + H+ + L-methionine  (cytosol)
   Genes: 1158498.3.259.peg

Genes: 1158498.3.260.peg, UEC_RS13875, UEC_RS13880, UEC_RS13230, 1158498.3.259.peg

Subsystem: Biotin metabolism